AGORA2 Staphylococcus aureus M0468: Nucleotide interconversion
Organism: Staphylococcus aureus M0468
67 reactions and 32 genes.

1. 2,3-Cyclic UMP 3-nucleotidohydrolase, EC 3.1.4.16
   2,3-cyclic UMP(1-) + H2O -> 3-UMP(2-) + H+  (cytosol)
   Genes: U17_RS05695 or U17_RS16255

2. 2,3-Cyclic CMP 3-nucleotidohydrolase, EC 3.1.4.16
   2,3-Cyclic CMP + H2O -> 3-cmp + H+  (cytosol)
   Genes: U17_RS05695 or U17_RS16255

3. 2,3-Cyclic AMP 3-nucleotidohydrolase, EC 3.1.4.16
   2,3-Cyclic AMP + H2O -> 3-AMP(2-) + H+  (cytosol)
   Genes: U17_RS16255 or U17_RS05695

4. 2,3-Cyclic GMP 3-nucleotidohydrolase, EC 3.1.4.16
   2,3-Cyclic GMP + H2O -> 3-GMP + H+  (cytosol)
   Genes: U17_RS16255 or U17_RS05695

5. Adenylate Kinase, EC 2.7.4.3
   AMP + ATP <-> 2 ADP  (cytosol)
   Genes: 1157032.3.1781_17.peg

6. adenylate kinase (Inorganic triphosphate), EC 2.7.4.3
   AMP + triphosphate(5-) <-> ADP + Diphosphate  (cytosol)
   Genes: U17_RS12945

7. Adentylate Kinase (GTP), EC 2.7.4.10, 2.7.4.4
   AMP + GTP <-> ADP + GDP  (cytosol)
   Genes: 1157032.3.1781_17.peg

8. Adenylate Cyclase, EC 4.6.1.1
   ATP -> 3,5-cyclic AMP(1-) + Diphosphate  (cytosol)
   Genes: U17_RS05595 or U17_RS05595

9. ADPribose Diphosphatase, EC 3.6.1.13
   ADPribose + H2O -> AMP + 2 H+ + alpha-D-Ribose 5-phosphate  (cytosol)
   Genes: U17_RS08885

10. 3, 5-Bisphosphate Nucleotidase, EC 3.1.3.7, 3.1.3.97
   H2O + adenosine 3,5-bismonophosphate(4-) -> AMP + phosphate  (cytosol)

11. ATPcytidine 5-Phosphotransferase, EC 2.7.1.213, 2.7.1.48
   ATP + Cytidine -> ADP + CMP + H+  (cytosol)
   Genes: U17_RS09445

12. cytidine kinase (GTP), EC 2.7.1.213, 2.7.1.48
   Cytidine + GTP -> CMP + GDP + H+  (cytosol)
   Genes: U17_RS09445

13. Cytidylate Kinase (CMP), EC 2.7.4.14, 2.7.4.25
   ATP + CMP <-> ADP + CDP  (cytosol)
   Genes: U17_RS08475

14. adenylate kinase (CTP)
   AMP + CTP <-> ADP + CDP  (cytosol)
   Genes: 1157032.3.1781_17.peg

15. Nucleoside-Diphosphate Kinase (ATP:CDP), EC 2.7.4.6
   ATP + CDP <-> ADP + CTP  (cytosol)
   Genes: U17_RS08415

16. ribonucleoside-triphosphate reductase (CTP), EC 1.17.4.2
   CTP + Reduced thioredoxin -> dCTP + H2O + Oxidized thioredoxin  (cytosol)
   Genes: U17_RS15075

17. adenylate kinase (dCTP)
   AMP + dCTP <-> ADP + dCDP  (cytosol)
   Genes: 1157032.3.1781_17.peg

18. Cytidylate Kinase (dCMP), EC 2.7.4.13, 2.7.4.14, 2.7.4.25
   ATP + dCMP <-> ADP + dCDP  (cytosol)
   Genes: U17_RS08475

19. Nucleoside-Diphosphate Kinase (ATP:dCDP), EC 2.7.4.6
   ATP + dCDP <-> ADP + dCTP  (cytosol)
   Genes: U17_RS08415

20. Ribonucleoside-Diphosphate Reductase (CDP), EC 1.17.4.1
   CDP + Reduced thioredoxin -> dCDP + H2O + Oxidized thioredoxin  (cytosol)
   Genes: U17_RS04560 and U17_RS04550 and U17_RS04555

21. Deoxyuridine Kinase (ATP:Deoxyuridine), EC 2.7.1.145, 2.7.1.21
   ATP + Deoxyuridine -> ADP + dUMP + H+  (cytosol)
   Genes: U17_RS12310

22. Thymidylate Synthase, EC 2.1.1.45
   dUMP + 5,10-Methylenetetrahydrofolate -> 7,8-Dihydrofolate + dTMP  (cytosol)
   Genes: 1157032.3.2788_20.peg or 1157032.3.937_20.peg

23. DTMP Kinase, EC 2.7.4.12, 2.7.4.13, 2.7.4.9
   ATP + dTMP -> ADP + dTDP  (cytosol)
   Genes: U17_RS18080

24. adenylate kinase (dTTP)
   AMP + dTTP <-> ADP + dTDP  (cytosol)
   Genes: 1157032.3.1781_17.peg

25. Nucleoside-Diphosphate Kinase (ATP:dTDP), EC 2.7.4.6
   ATP + dTDP <-> ADP + dTTP  (cytosol)
   Genes: U17_RS08415

26. Deoxyuridine Phosphorylase, EC 2.4.2.1, 2.4.2.2, 2.4.2.3, 2.4.2.4
   Deoxyuridine + phosphate <-> 2-Deoxy-D-ribose 1-phosphate + uracil  (cytosol)
   Genes: (U17_RS12415 or U17_RS16210) or U17_RS12400

27. Inosine hydrolase, EC 3.2.2.8
   H2O + Inosine -> Hypoxanthine + D-ribose  (cytosol)
   Genes: U17_RS16740

28. Nucleoside-Diphosphate Kinase (ATP:GDP), EC 2.7.4.6
   ATP + GDP <-> ADP + GTP  (cytosol)
   Genes: U17_RS08415

29. Nucleoside-Diphosphate Kinase (ATP:UDP), EC 2.7.4.6
   ATP + UDP <-> ADP + UTP  (cytosol)
   Genes: 1157032.3.978_16.peg

30. CTP Synthase (NH3), EC 6.3.4.2
   ATP + Ammonium + UTP -> ADP + CTP + 2 H+ + phosphate  (cytosol)
   Genes: U17_RS12350

31. UTPcytidine 5-phosphotransferase, EC 2.7.1.48
   Cytidine + UTP -> CMP + H+ + UDP  (cytosol)
   Genes: U17_RS09445

32. ribonucleoside-triphosphate reductase (UTP), EC 1.17.4.2
   Reduced thioredoxin + UTP -> dUTP + H2O + Oxidized thioredoxin  (cytosol)
   Genes: U17_RS15075

33. adenylate kinase (dUTP)
   AMP + dUTP <-> ADP + dUDP  (cytosol)
   Genes: 1157032.3.1781_17.peg

34. Nucleoside-Diphosphate Kinase (ATP:dUDP), EC 2.7.4.6
   ATP + dUDP <-> ADP + dUTP  (cytosol)
   Genes: U17_RS08415

35. Uridine triphosphate:AMP phosphotransferase, EC 2.7.4.10
   AMP + UTP <-> ADP + UDP  (cytosol)
   Genes: 1157032.3.1781_17.peg

36. 5-Nucleotidase (AMP), EC 3.1.3.5
   AMP + H2O -> Adenosine + phosphate  (cytosol)
   Genes: U17_RS19080 or U17_RS15725

37. Purine-Nucleoside Phosphorylase (Adenosine), EC 2.4.2.1
   Adenosine + phosphate <-> Adenine + alpha-D-Ribose 1-phosphate  (cytosol)
   Genes: U17_RS16210 or U17_RS12415

38. Purine-Nucleoside Phosphorylase (Xanthosine), EC 2.4.2.-, 2.4.2.1
   phosphate + xanthosine <-> alpha-D-Ribose 1-phosphate + Xanthine  (cytosol)
   Genes: U17_RS16210 or U17_RS12415

39. Ribonucleoside-Diphosphate Reductase (ADP), EC 1.17.4.1
   ADP + Reduced thioredoxin -> dADP + H2O + Oxidized thioredoxin  (cytosol)
   Genes: U17_RS04555 and U17_RS04550 and U17_RS04560

40. adenylate kinase (dATP)
   AMP + dATP <-> ADP + dADP  (cytosol)
   Genes: 1157032.3.1781_17.peg

41. guanylate kinase (GMPdATP), EC 2.7.4.8
   dATP + GMP <-> dADP + GDP  (cytosol)
   Genes: U17_RS07010

42. Nucleoside-Diphosphate Kinase (ATP:dADP), EC 2.7.4.6
   ATP + dADP <-> ADP + dATP  (cytosol)
   Genes: U17_RS08415

43. ATP:AMP Phosphotransferase Ec:2.7.4.11
   ATP + dAMP(2-) <-> ADP + dADP  (cytosol)
   Genes: U17_RS12945

44. Ribonucleoside-Diphosphate Reductase (GDP), EC 1.17.4.1
   GDP + Reduced thioredoxin -> dGDP + H2O + Oxidized thioredoxin  (cytosol)
   Genes: U17_RS04560 and U17_RS04550 and U17_RS04555

45. adenylate kinase (dGTP)
   AMP + dGTP <-> ADP + dGDP  (cytosol)
   Genes: 1157032.3.1781_17.peg

46. Deoxyguanylate Kinase (dGMP:ATP), EC 2.7.4.12, 2.7.4.13, 2.7.4.8
   ATP + dGMP <-> ADP + dGDP  (cytosol)
   Genes: U17_RS07010

47. Nucleoside-Diphosphate Kinase (ATP:dGDP), EC 2.7.4.6
   ATP + dGDP <-> ADP + dGTP  (cytosol)
   Genes: U17_RS08415

48. Ribonucleoside-Diphosphate Reductase (UDP), EC 1.17.4.1
   Reduced thioredoxin + UDP -> dUDP + H2O + Oxidized thioredoxin  (cytosol)
   Genes: U17_RS04560 and U17_RS04550 and U17_RS04555

49. ribonucleoside-triphosphate reductase (ATP), EC 1.17.4.2
   ATP + Reduced thioredoxin -> dATP + H2O + Oxidized thioredoxin  (cytosol)
   Genes: U17_RS15075

50. ribonucleoside-triphosphate reductase (GTP), EC 1.17.4.2
   GTP + Reduced thioredoxin -> dGTP + H2O + Oxidized thioredoxin  (cytosol)
   Genes: U17_RS15075

51. Thymidine Kinase (ATP:Thymidine), EC 2.7.1.145, 2.7.1.21
   ATP + Thymidine -> ADP + dTMP + H+  (cytosol)
   Genes: U17_RS12310

52. uridylate kinase (UMP), EC 2.7.4.22
   ATP + UMP -> ADP + UDP  (cytosol)

53. Adenylosuccinate Synthase, EC 6.3.4.4
   L-aspartate + GTP + IMP -> N6-(1,2-Dicarboxyethyl)-AMP + GDP + 2 H+ + phosphate  (cytosol)
   Genes: 1157032.3.2288.peg

54. ITPcytidine 5-phosphotransferase, EC 2.7.4.14
   Cytidine + ITP(3-) -> CMP + H+ + IDP(3-)  (cytosol)
   Genes: U17_RS08475

55. Nucleoside-Diphosphate Kinase (ATP:IDP), EC 2.7.4.6
   ATP + IDP(3-) <-> ADP + ITP(3-)  (cytosol)
   Genes: U17_RS08415

56. Deoxyadenosine Kinase, EC 2.7.1.145, 2.7.1.74, 2.7.1.76
   ATP + 2-deoxyadenosine -> ADP + dAMP(2-) + H+  (cytosol)
   Genes: (U17_RS03580 or U17_RS03575) and (U17_RS03580 or U17_RS03575)

57. 5-Nucleotidase (dAMP), EC 3.1.3.5, 3.1.3.89
   dAMP(2-) + H2O -> 2-deoxyadenosine + phosphate  (cytosol)
   Genes: U17_RS19080 or U17_RS15725

58. Guanylate Kinase (GMP:ATP), EC 2.7.4.8
   ATP + GMP <-> ADP + GDP  (cytosol)
   Genes: U17_RS07010

59. GMP Reductase, EC 1.7.1.7
   GMP + 2 H+ + NADPH -> IMP + NADP+ + Ammonium  (cytosol)
   Genes: 1157032.3.845.peg

60. IMP Dehydrogenase, EC 1.1.1.205
   H2O + IMP + NAD+ -> H+ + NADH + Xanthosine 5-phosphate  (cytosol)
   Genes: 1157032.3.2660_21.peg

61. GMP Synthase, EC 6.3.5.2
   ATP + L-glutamine + H2O + Xanthosine 5-phosphate -> AMP + L-glutamate + GMP + 2 H+ + Diphosphate  (cytosol)
   Genes: 1157032.3.2659_17.peg

62. 5-Nucleotidase (GMP), EC 3.1.3.5
   GMP + H2O -> Guanosine + phosphate  (cytosol)
   Genes: U17_RS19080 or U17_RS15725

63. Guanosine ribohydrolase, EC 3.2.2.1
   Guanosine + H2O -> Guanine + D-ribose  (cytosol)
   Genes: U17_RS16740

64. 5-Nucleotidase (XMP), EC 3.1.3.5
   H2O + Xanthosine 5-phosphate -> phosphate + xanthosine  (cytosol)
   Genes: U17_RS19080 or U17_RS15725

65. Xanthosine hydrolase, EC 3.2.2.8
   H2O + xanthosine -> D-ribose + Xanthine  (cytosol)
   Genes: U17_RS16740

66. 5-Nucleotidase (dGMP), EC 3.1.3.5, 3.1.3.89
   dGMP + H2O -> Deoxyguanosine + phosphate  (cytosol)
   Genes: U17_RS19080 or U17_RS15725

67. ATP:Deoxyguanosine 5-Phosphotransferase, EC 2.7.1.113
   ATP + Deoxyguanosine -> ADP + dGMP + H+  (cytosol)
   Genes: (U17_RS03575 or U17_RS03580) and (U17_RS03580 or U17_RS03575)